One subsystem of Path2Models BMID000000142426, a genome-scale metabolic model of Staphylococcus aureus (strain JKD6008): 2 reactions and 3 genes.
The model assigns no subsystems; reactions are grouped by the KEGG pathway of their KEGG reaction, so a group may be only a fragment of its pathway. Arrows are two-way because the pipeline did not curate directions.

reaction | equation | compartment | EC | gene rule | PMID
acetyl-CoA:acetoacetyl-CoA C-acetyltransferase (thioester-hydrolysing, carboxymethyl-forming) | H(+) + CoA + (3S)-3-hydroxy-3-methylglutaryl-CoA(5-) <=> acetoacetyl-CoA(4-) + H2O + acetyl-CoA(4-) | intracellular | 2.3.3.10, 4.1.3.5 | SAA6008_02584 | -
Acetyl-CoA:acetyl-CoA C-acetyltransferase | CoA + acetoacetyl-CoA(4-) <=> 2 acetyl-CoA(4-) | intracellular | 2.3.1.16, 2.3.1.9 | SAA6008_00331 or SAA6008_00583 | -

Genes: SAA6008_00331, SAA6008_00583, SAA6008_02584

Subsystem: Synthesis and degradation of ketone bodies